One subsystem of AGORA2 Enterococcus faecalis CH570, a genome-scale metabolic model of Enterococcus faecalis CH570, version 2.01: 180 reactions and 123 genes.

1. Demand for ATP, Cytosolic
   ATP + H2O => ADP + H+ + phosphate  (cytosol)

2. DNA replication
   => DNA replication  (cytosol)
   Genes: UM5_RS17335 and UM5_RS07905 and UM5_RS04555 and UM5_RS17425 and UM5_RS07910 and UM5_RS12285 and UM5_RS12440 and UM5_RS04535 and UM5_RS11975 and (UM5_RS08655 or UM5_RS10640 or UM5_RS10635) and (UM5_RS05820 or UM5_RS04570 or UM5_RS05875 or UM5_RS20530) and UM5_RS15765 and UM5_RS11915 and UM5_RS09445 and UM5_RS04540 and unknown gene and UM5_RS19285 and UM5_RS11920 and unknown gene and UM5_RS19420 and UM5_RS12280 and UM5_RS04560 and UM5_RS11835

3. Protein biosynthesis
   => Protein biosynthesis  (cytosol)
   Genes: (UM5_RS07255 or UM5_RS09465 or UM5_RS07055) and UM5_RS15880 and UM5_RS10120 and UM5_RS05630 and UM5_RS05365 and UM5_RS13945 and UM5_RS05380 and (UM5_RS14990 or UM5_RS16690) and UM5_RS09080 and UM5_RS19170 and UM5_RS11135 and UM5_RS08810 and UM5_RS17520 and UM5_RS07930 and UM5_RS04740 and UM5_RS04575 and UM5_RS19410 and UM5_RS05370 and UM5_RS05415 and UM5_RS04025 and UM5_RS07925 and UM5_RS05385 and (UM5_RS19765 or UM5_RS17190 or UM5_RS17510 or UM5_RS07265) and UM5_RS09850 and UM5_RS15420 and UM5_RS07920 and UM5_RS08885 and UM5_RS17120 and UM5_RS05390 and UM5_RS09845 and UM5_RS05455 and UM5_RS05300 and UM5_RS04565 and UM5_RS05405 and UM5_RS05605 and UM5_RS15580 and UM5_RS04585 and UM5_RS05355 and UM5_RS18290 and UM5_RS08290 and unknown gene and UM5_RS09070 and UM5_RS05395 and UM5_RS15750 and UM5_RS15545 and UM5_RS05330 and UM5_RS13950 and UM5_RS05360 and UM5_RS05335 and UM5_RS05425 and UM5_RS15575 and UM5_RS09240 and UM5_RS17125 and UM5_RS05305 and UM5_RS05420 and UM5_RS15620 and UM5_RS19145 and UM5_RS12660 and UM5_RS13610 and UM5_RS05345 and UM5_RS05430 and UM5_RS05450 and UM5_RS05410 and (UM5_RS07250 or UM5_RS05400 or UM5_RS19760) and (UM5_RS04980 or UM5_RS04320) and UM5_RS19375 and UM5_RS05470 and UM5_RS04530 and UM5_RS05375 and UM5_RS04730 and (UM5_RS07470 or UM5_RS12870) and UM5_RS05340 and UM5_RS05350 and UM5_RS08815 and UM5_RS05460 and UM5_RS17130 and UM5_RS04020

4. RNA transcription
   => RNA transcription  (cytosol)
   Genes: unknown gene and UM5_RS10230 and UM5_RS13615 and UM5_RS04525 and UM5_RS10585 and unknown gene and UM5_RS19290 and UM5_RS05465 and UM5_RS12010 and UM5_RS04050 and UM5_RS11840 and UM5_RS10225 and UM5_RS04055

Boundary reactions, cytosol, leaves the system: 2-(Hydroxymethyl)phenol; 4-Hydroxy-benzyl alcohol; 5-deoxyribose; 5-Methylthio-D-ribose; glycolaldehyde; Hydroquinone; Sodium; teichuronic acid (GlcA + GalNac, 45 repeating unit).

Boundary reactions, cytosol, both ways: 4,5-dihydroxy-2,3-pentanedione; Produced biomass; Peptidoglycan polymer (n-1 subunits).

Boundary reactions, extracellular space, both ways: 1,5-Diaminopentane; 2-Oxobutanoate; L-dopa; 4-Aminobenzoate; 4-Amino-5-hydroxymethyl-2-methylpyrimidine; 5-Fluorouracil; 5-Methyltetrahydrofolate; 7-Aminoclonazepam; Acetate; Acetaldehyde; N-acetyl-D-glucosamine; (R)-Acetoin; Adenine; Adenosine; Adenosylcobalamin; L-alanine; L-alanyl-L-aspartate; L-alanyl-L-glutamine; L-alanyl-L-glutamate; L-alanylglycine; L-alanyl-L-histidine; L-alanyl-L-leucine; L-alanyl-L-threonine; Allantoin; 7-Amino Nitrozepam; L-arabinose; Arbutin; L-arginine; Arsenobetaine; L-asparagine; L-aspartate; Biotin; calcium(2+); Cob(I)alamin; Cob(II)alamin; Cadmium; cellobiose; L-cysteinylglycine; Chloramphenicol; Choline; Choline sulfate; Citrate; Chloride; Carbon dioxide; Co2+; L-Carnitine; cytosine; crotonobetaine; Cu2+; L-cysteine; Clonazepam; Gemcitabine; 2,2-Difluorodeoxyuridine; Dopamine; 2-deoxy-D-ribose; Ethanolamine; Ethanol; 5-Fluorocytosine; Fe2+; Fe3+; Ferrichrome; Folate; Formate; D-Fructose; D-Galactose; galactitol; D-Glucosamine; gamma-butyrobetaine; D-glucose; D-gluconate; L-glutamine; L-glutamate; Glycine; Glycyl-L-asparagine; Glycyl-L-aspartate; glycine betaine; Glycerol; Gly-Cys; Glycyl-L-glutamine; Glycyl-L-glutamate; Glycylleucine; Glycyl-L-methionine; Glycylphenylalanine; Glycylproline; Glycyl-L-tyrosine; Guanine; proton; Water; Hydrogen sulfide; Hg2+; L-histidine; Hypoxanthine; L-isoleucine; potassium; Kestose (2 fru, 1 glc inulin-type fructo-oligosaccharide); Kestopentaose (4 fru, 1 glc inulin-type fructo-oligosaccharide); Kestotetraose (3 fru, 1 glc inulin-type fructo-oligosaccharide); L-lactate; Lactulose; Lactose; L-leucine; L-lysine; L-malate; Maltose; Maltohexaose; maltotriose; D-Mannose; D-Methionine; L-methionine; L-methionyl-L-alanine; L-methionine-R-sulfoxide; L-Methionine Sulfoxide; magnesium; Mn2+; D-Mannitol; Menaquinone 7; Menaquinone 8; Sodium; Nicotinate; Nitrosochloramphenicol; Ammonium; NMN; Nitrite; Nitrate; Nitrazepam, Benzalin, Neozepam; O2; Ornithine; Lead; L-phenylalanine; Protoheme; hydrogenphosphate; (R)-Pantothenate; Diphosphate; L-proline; Putrescine; Pyridoxamine; Pyridoxal; Pyridoxine; Pyruvate; Ubiquinone-8; R406; R788 (Fostamatinib); D-ribose; Riboflavin; Salicin; D-glucitol; L-serine; sulfate; Spermidine; Succinate.

Boundary reactions, extracellular space, both ways: Sucrose; 5,6,7,8-Tetrahydrofolate; Thiamin; L-threonine; trimethylamine; Trimethylamine N-oxide; Trehalose; L-tryptophan; Tyramine; L-tyrosine; uracil; Urea; L-valine; Xanthine; Zinc.

Genes: UM5_RS17335, UM5_RS07905, UM5_RS04555, UM5_RS17425, UM5_RS07910, UM5_RS12285, UM5_RS12440, UM5_RS04535, UM5_RS11975, UM5_RS08655, UM5_RS10640, UM5_RS10635, UM5_RS05820, UM5_RS04570, UM5_RS05875, UM5_RS20530, UM5_RS15765, UM5_RS11915, UM5_RS09445, UM5_RS04540, UM5_RS19285, UM5_RS11920, UM5_RS19420, UM5_RS12280, UM5_RS04560, UM5_RS11835, UM5_RS07255, UM5_RS09465, UM5_RS07055, UM5_RS15880, UM5_RS10120, UM5_RS05630, UM5_RS05365, UM5_RS13945, UM5_RS05380, UM5_RS14990, UM5_RS16690, UM5_RS09080, UM5_RS19170, UM5_RS11135, UM5_RS08810, UM5_RS17520, UM5_RS07930, UM5_RS04740, UM5_RS04575, UM5_RS19410, UM5_RS05370, UM5_RS05415, UM5_RS04025, UM5_RS07925, UM5_RS05385, UM5_RS19765, UM5_RS17190, UM5_RS17510, UM5_RS07265, UM5_RS09850, UM5_RS15420, UM5_RS07920, UM5_RS08885, UM5_RS17120, UM5_RS05390, UM5_RS09845, UM5_RS05455, UM5_RS05300, UM5_RS04565, UM5_RS05405, UM5_RS05605, UM5_RS15580, UM5_RS04585, UM5_RS05355, UM5_RS18290, UM5_RS08290, UM5_RS09070, UM5_RS05395, UM5_RS15750, UM5_RS15545, UM5_RS05330, UM5_RS13950, UM5_RS05360, UM5_RS05335, UM5_RS05425, UM5_RS15575, UM5_RS09240, UM5_RS17125, UM5_RS05305, UM5_RS05420, UM5_RS15620, UM5_RS19145, UM5_RS12660, UM5_RS13610, UM5_RS05345, UM5_RS05430, UM5_RS05450, UM5_RS05410, UM5_RS07250, UM5_RS05400, UM5_RS19760, UM5_RS04980, UM5_RS04320, UM5_RS19375, UM5_RS05470, UM5_RS04530, UM5_RS05375, UM5_RS04730, UM5_RS07470, UM5_RS12870, UM5_RS05340, UM5_RS05350, UM5_RS08815, UM5_RS05460, UM5_RS17130, UM5_RS04020, UM5_RS10230, UM5_RS13615, UM5_RS04525, UM5_RS10585, UM5_RS19290, UM5_RS05465, UM5_RS12010, UM5_RS04050, UM5_RS11840, UM5_RS10225, UM5_RS04055

Subsystem: Exchange/demand reaction